myb71 (jotech/gapseq): (5Z)-dodecenoate biosynthesis II
Organism: an organism or community that the file does not name
80 reactions and 18 genes.

1. Dodecanoyl-[acyl-carrier protein]:malonyl-CoA C-acyltransferase(decarboxylating, oxoacyl- and enoyl-reducing) (rxn05324_c0), EC 2.3.1.85, 2.3.1.86
   H+ + NADH + (2E)-Dodecenoyl-[acp] -> NAD + Dodecanoyl-ACP  (cytosol)
   Genes: MYb71_1_1340 or MYb71_1_2721 or MYb71_1_309 or MYb71_1_470 or MYb71_1_622 or MYb71_1_947 or MYb71_2_1190 or MYb71_2_772 or MYb71_3_230

2. dodecanoyl-[acyl-carrier-protein]:malonyl-[acyl-carrier-protein] C-acyltransferase (decarboxylating) (rxn05345_c0), EC 2.3.1.179, 2.3.1.41
   H+ + Dodecanoyl-ACP + Malonyl-acyl-carrierprotein- -> CO2 + 3-oxotetradecanoyl-acp + ACP  (cytosol)
   Genes: MYb71_1_1068 or MYb71_1_1340 or MYb71_1_2722 or MYb71_1_309 or MYb71_1_509 or MYb71_1_622 or MYb71_1_866 or MYb71_1_947 or MYb71_2_1190 or MYb71_2_1919 or MYb71_2_63 or MYb71_2_772 or MYb71_3_230

3. (3R)-3-Hydroxytetradecanoyl-[acyl-carrier-protein]:NADP+ oxidoreductase (rxn05342_c0), EC 2.3.1.85, 2.3.1.86
   NADP + HMA <-> H+ + NADPH + 3-oxotetradecanoyl-acp  (cytosol)
   Genes: MYb71_1_1340 or MYb71_1_309 or MYb71_1_622 or MYb71_1_947 or MYb71_2_1190 or MYb71_2_772 or MYb71_3_230

4. (3R)-3-Hydroxybutanoyl-[acyl-carrier-protein] hydro-lyase (rxn05329_c0), EC 4.2.1.59
   (R)-3-Hydroxybutanoyl-[acyl-carrier protein] -> H2O + But-2-enoyl-[acyl-carrier protein]  (cytosol)
   Genes: MYb71_1_1479 or MYb71_1_2723

5. Butyryl-[acyl-carrier protein]:malonyl-CoA C-acyltransferase(decarboxylating, oxoacyl- and enoyl-reducing) (rxn05322_c0), EC 2.3.1.85, 2.3.1.86
   H+ + NADH + But-2-enoyl-[acyl-carrier protein] -> NAD + Butyryl-ACP  (cytosol)
   Genes: MYb71_1_1340 or MYb71_1_2721 or MYb71_1_309 or MYb71_1_470 or MYb71_1_622 or MYb71_1_947 or MYb71_2_1190 or MYb71_2_772 or MYb71_3_230

6. butyryl-[acyl-carrier protein]:malonyl-[acyl-carrier-protein] C-acyltransferase (decarboxylating) (rxn05346_c0), EC 2.3.1.179, 2.3.1.41
   H+ + Butyryl-ACP + Malonyl-acyl-carrierprotein- -> CO2 + 3-Oxohexanoyl-[acp] + ACP  (cytosol)
   Genes: MYb71_1_1068 or MYb71_1_1340 or MYb71_1_2722 or MYb71_1_309 or MYb71_1_509 or MYb71_1_622 or MYb71_1_866 or MYb71_1_947 or MYb71_2_1190 or MYb71_2_1919 or MYb71_2_63 or MYb71_2_772 or MYb71_3_230

7. (3R)-3-Hydroxyhexanoyl-[acyl-carrier-protein]:NADP+ oxidoreductase (rxn05337_c0), EC 2.3.1.85, 2.3.1.86
   NADP + D-3-Hydroxyhexanoyl-[acp] <-> H+ + NADPH + 3-Oxohexanoyl-[acp]  (cytosol)
   Genes: MYb71_1_1340 or MYb71_1_309 or MYb71_1_622 or MYb71_1_947 or MYb71_2_1190 or MYb71_2_772 or MYb71_3_230

8. 3-hydroxyacyl-[acyl-carrier-protein] dehydratase (n-C4:0) (rxn07981_c0), EC 4.2.1.59
   (R)-3-Hydroxyacyl-[acyl-carrier protein] <-> H2O + But-2-enoyl-[acyl-carrier protein]  (cytosol)
   Genes: MYb71_1_1479 or MYb71_1_2723

9. (3R)-3-Hydroxybutanoyl-[acyl-carrier-protein] hydro-lyase (rxn05330_c0), EC 2.3.1.85, 2.3.1.86
   D-3-Hydroxyhexanoyl-[acp] <-> H2O + (2E)-Hexenoyl-[acp]  (cytosol)
   Genes: MYb71_1_1340 or MYb71_1_1479 or MYb71_1_2723 or MYb71_1_309 or MYb71_1_622 or MYb71_1_947 or MYb71_2_1190 or MYb71_2_772 or MYb71_3_230

10. Hexanoyl-[acyl-carrier protein]:malonyl-CoA C-acyltransferase(decarboxylating, oxoacyl- and enoyl-reducing) (rxn05326_c0), EC 2.3.1.85, 2.3.1.86
   H+ + NADH + (2E)-Hexenoyl-[acp] -> NAD + Hexanoyl-ACP  (cytosol)
   Genes: MYb71_1_1340 or MYb71_1_2721 or MYb71_1_309 or MYb71_1_470 or MYb71_1_622 or MYb71_1_947 or MYb71_2_1190 or MYb71_2_772 or MYb71_3_230

11. hexanoyl-[acyl-carrier protein]:malonyl-[acyl-carrier-protein] C-acyltransferase (decarboxylating) (rxn05350_c0), EC 2.3.1.179, 2.3.1.41
   H+ + Hexanoyl-ACP + Malonyl-acyl-carrierprotein- -> CO2 + 3-oxooctanoyl-acp + ACP  (cytosol)
   Genes: MYb71_1_1068 or MYb71_1_1340 or MYb71_1_2722 or MYb71_1_309 or MYb71_1_509 or MYb71_1_622 or MYb71_1_866 or MYb71_1_947 or MYb71_2_1190 or MYb71_2_1919 or MYb71_2_63 or MYb71_2_772 or MYb71_3_230

12. (3R)-3-Hydroxyoctanoyl-[acyl-carrier-protein]:NADP+ oxidoreductase (rxn05341_c0), EC 2.3.1.85, 2.3.1.86
   NADP + (R)-3-Hydroxyoctanoyl-[acyl-carrier protein] <-> H+ + NADPH + 3-oxooctanoyl-acp  (cytosol)
   Genes: MYb71_1_1340 or MYb71_1_309 or MYb71_1_622 or MYb71_1_947 or MYb71_2_1190 or MYb71_2_772 or MYb71_3_230

13. (3R)-3-Hydroxypalmitoyl-[acyl-carrier-protein] hydro-lyase (rxn05332_c0), EC 2.3.1.85, 2.3.1.86
   R-3-hydroxypalmitoyl-acyl-carrierprotein- <-> H2O + (2E)-Hexadecenoyl-[acp]  (cytosol)
   Genes: MYb71_1_1340 or MYb71_1_1479 or MYb71_1_2723 or MYb71_1_309 or MYb71_1_622 or MYb71_1_947 or MYb71_2_1190 or MYb71_2_772 or MYb71_3_230

14. Hexadecanoyl-[acyl-carrier protein]:malonyl-CoA C-acyltransferase(decarboxylating, oxoacyl- and enoyl-reducing) (rxn05328_c0), EC 2.3.1.85, 2.3.1.86
   H+ + NADH + (2E)-Hexadecenoyl-[acp] -> NAD + hexadecanoyl-acp  (cytosol)
   Genes: MYb71_1_1340 or MYb71_1_2721 or MYb71_1_309 or MYb71_1_470 or MYb71_1_622 or MYb71_1_947 or MYb71_2_1190 or MYb71_2_772 or MYb71_3_230

15. trans hexadecenoyl-[acp] reductase (rxn08392_c0), EC 1.3.1.9
   H+ + NADH + (2E)-Hexadecenoyl-[acp] -> NAD + Palmitoyl-ACP  (cytosol)
   Genes: MYb71_1_2721 or MYb71_1_470

16. 3-oxoacyl-[acyl-carrier-protein] synthase (n-C18:0) (rxn08001_c0), EC 2.3.1.179, 2.3.1.41
   H+ + Malonyl-acyl-carrierprotein- + Palmitoyl-ACP -> CO2 + ACP + 3-Oxooctadecanoyl-[acyl-carrier protein]  (cytosol)
   Genes: MYb71_1_1068 or MYb71_1_2722 or MYb71_1_509 or MYb71_2_63

17. 3-oxoacyl-[acyl-carrier-protein] reductase (n-C18:0) (rxn07992_c0), EC 1.1.1.100
   H+ + NADPH + 3-Oxooctadecanoyl-[acyl-carrier protein] <-> NADP + R-3-Hydroxyoctadecanoyl-acyl-carrierprotein-  (cytosol)

18. 3-hydroxyacyl-[acyl-carrier-protein] dehydratase (n-C18:0) (rxn07979_c0), EC 4.2.1.59
   R-3-Hydroxyoctadecanoyl-acyl-carrierprotein- -> H2O + trans-octadec-2-enoyl-[acyl-carrier protein]  (cytosol)
   Genes: MYb71_1_1479 or MYb71_1_2723

19. (3R)-3-Hydroxybutanoyl-[acyl-carrier-protein] hydro-lyase (rxn05334_c0), EC 2.3.1.85, 2.3.1.86
   (R)-3-Hydroxyoctanoyl-[acyl-carrier protein] -> H2O + (2E)-Octenoyl-[acp]  (cytosol)
   Genes: MYb71_1_1340 or MYb71_1_1479 or MYb71_1_2723 or MYb71_1_309 or MYb71_1_622 or MYb71_1_947 or MYb71_2_1190 or MYb71_2_772 or MYb71_3_230

20. Octanoyl-[acyl-carrier protein]:malonyl-CoA C-acyltransferase(decarboxylating, oxoacyl- and enoyl-reducing) (rxn05325_c0), EC 2.3.1.85, 2.3.1.86
   H+ + NADH + (2E)-Octenoyl-[acp] -> NAD + Octanoyl-ACP  (cytosol)
   Genes: MYb71_1_1340 or MYb71_1_2721 or MYb71_1_309 or MYb71_1_470 or MYb71_1_622 or MYb71_1_947 or MYb71_2_1190 or MYb71_2_772 or MYb71_3_230

21. Octanoyl-[acyl-carrier protein]:malonyl-[acyl-carrier-protein] C-acyltransferase (decarboxylating) (rxn05343_c0), EC 2.3.1.179, 2.3.1.41
   H+ + Octanoyl-ACP + Malonyl-acyl-carrierprotein- -> CO2 + 3-oxodecanoyl-acp + ACP  (cytosol)
   Genes: MYb71_1_1068 or MYb71_1_1340 or MYb71_1_2722 or MYb71_1_309 or MYb71_1_509 or MYb71_1_622 or MYb71_1_866 or MYb71_1_947 or MYb71_2_1190 or MYb71_2_1919 or MYb71_2_63 or MYb71_2_772 or MYb71_3_230

22. (3R)-3-Hydroxydecanoyl-[acyl-carrier-protein]:NADP+ oxidoreductase (rxn05338_c0), EC 2.3.1.85, 2.3.1.86
   H+ + NADPH + 3-oxodecanoyl-acp -> NADP + (R)-3-Hydroxydecanoyl-[acyl-carrier protein]  (cytosol)
   Genes: MYb71_1_1340 or MYb71_1_309 or MYb71_1_622 or MYb71_1_947 or MYb71_2_1190 or MYb71_2_772 or MYb71_3_230

23. (3R)-3-Hydroxybutanoyl-[acyl-carrier-protein] hydro-lyase (rxn05333_c0), EC 2.3.1.85, 2.3.1.86
   (R)-3-Hydroxydecanoyl-[acyl-carrier protein] <-> H2O + (2E)-Decenoyl-[acp]  (cytosol)
   Genes: MYb71_1_1340 or MYb71_1_1479 or MYb71_1_2723 or MYb71_1_309 or MYb71_1_622 or MYb71_1_947 or MYb71_2_1190 or MYb71_2_772 or MYb71_3_230

24. Decanoyl-[acyl-carrier protein]:malonyl-CoA C-acyltransferase(decarboxylating, oxoacyl- and enoyl-reducing) (rxn05327_c0), EC 2.3.1.85, 2.3.1.86
   H+ + NADH + (2E)-Decenoyl-[acp] -> NAD + Decanoyl-ACP  (cytosol)
   Genes: MYb71_1_1340 or MYb71_1_2721 or MYb71_1_309 or MYb71_1_470 or MYb71_1_622 or MYb71_1_947 or MYb71_2_1190 or MYb71_2_772 or MYb71_3_230

25. Decanoyl-[acyl-carrier protein]:malonyl-[acyl-carrier-protein] C-acyltransferase (decarboxylating) (rxn05348_c0), EC 2.3.1.179, 2.3.1.41
   H+ + Decanoyl-ACP + Malonyl-acyl-carrierprotein- -> CO2 + 3-oxododecanoyl-acp + ACP  (cytosol)
   Genes: MYb71_1_1068 or MYb71_1_1340 or MYb71_1_2722 or MYb71_1_309 or MYb71_1_509 or MYb71_1_622 or MYb71_1_866 or MYb71_1_947 or MYb71_2_1190 or MYb71_2_1919 or MYb71_2_63 or MYb71_2_772 or MYb71_3_230

26. (3R)-3-Hydroxydodecanoyl-[acyl-carrier-protein]:NADP+ oxidoreductase (rxn05340_c0), EC 2.3.1.85, 2.3.1.86
   NADP + D-3-Hydroxydodecanoyl-[acp] <-> H+ + NADPH + 3-oxododecanoyl-acp  (cytosol)
   Genes: MYb71_1_1340 or MYb71_1_309 or MYb71_1_622 or MYb71_1_947 or MYb71_2_1190 or MYb71_2_772 or MYb71_3_230

27. (3R)-3-Hydroxypalmitoyl-[acyl-carrier-protein] hydro-lyase (rxn05335_c0), EC 2.3.1.85, 2.3.1.86
   HMA <-> H2O + (2E)-Tetradecenoyl-[acp]  (cytosol)
   Genes: MYb71_1_1340 or MYb71_1_1479 or MYb71_1_2723 or MYb71_1_309 or MYb71_1_622 or MYb71_1_947 or MYb71_2_1190 or MYb71_2_772 or MYb71_3_230

28. Tetradecanoyl-[acyl-carrier protein]:malonyl-CoA C-acyltransferase(decarboxylating, oxoacyl- and enoyl-reducing) (rxn05323_c0), EC 2.3.1.85, 2.3.1.86
   H+ + NADH + (2E)-Tetradecenoyl-[acp] -> NAD + Myristoyl-ACP  (cytosol)
   Genes: MYb71_1_1340 or MYb71_1_2721 or MYb71_1_309 or MYb71_1_470 or MYb71_1_622 or MYb71_1_947 or MYb71_2_1190 or MYb71_2_772 or MYb71_3_230

29. Tetradecanoyl-[acyl-carrier protein]:malonyl-[acyl-carrier-protein] C-acyltransferase (decarboxylating) (rxn05344_c0), EC 2.3.1.179, 2.3.1.41
   H+ + Myristoyl-ACP + Malonyl-acyl-carrierprotein- -> CO2 + 3-oxohexadecanoyl-acp + ACP  (cytosol)
   Genes: MYb71_1_1068 or MYb71_1_1340 or MYb71_1_2722 or MYb71_1_309 or MYb71_1_509 or MYb71_1_622 or MYb71_1_866 or MYb71_1_947 or MYb71_2_1190 or MYb71_2_1919 or MYb71_2_63 or MYb71_2_772 or MYb71_3_230

30. (3R)-3-Hydroxypalmitoyl-[acyl-carrier-protein]:NADP+ oxidoreductase (rxn05336_c0), EC 2.3.1.85, 2.3.1.86
   NADP + R-3-hydroxypalmitoyl-acyl-carrierprotein- <-> H+ + NADPH + 3-oxohexadecanoyl-acp  (cytosol)
   Genes: MYb71_1_1340 or MYb71_1_309 or MYb71_1_622 or MYb71_1_947 or MYb71_2_1190 or MYb71_2_772 or MYb71_3_230

31. (3R)-3-Hydroxybutanoyl-[acyl-carrier protein]:NADP+ oxidoreductase (rxn05339_c0), EC 2.3.1.85, 2.3.1.86
   NADP + (R)-3-Hydroxybutanoyl-[acyl-carrier protein] <-> H+ + NADPH + Acetoacetyl-ACP  (cytosol)
   Genes: MYb71_1_1340 or MYb71_1_309 or MYb71_1_622 or MYb71_1_947 or MYb71_2_1190 or MYb71_2_772 or MYb71_3_230

32. Acyl-[acyl-carrier-protein]:malonyl-[acyl-carrier-protein] C-acyltransferase (decarboxylating) (rxn05347_c0), EC 2.3.1.179, 2.3.1.41
   H+ + Malonyl-acyl-carrierprotein- + Acetyl-ACP -> CO2 + Acetoacetyl-ACP + ACP  (cytosol)
   Genes: MYb71_1_1068 or MYb71_1_1340 or MYb71_1_2722 or MYb71_1_309 or MYb71_1_509 or MYb71_1_622 or MYb71_1_866 or MYb71_1_947 or MYb71_2_1190 or MYb71_2_1919 or MYb71_2_63 or MYb71_2_772 or MYb71_3_230

33. 4-methyl-3-oxo-hexanoyl-ACP:NADP+ oxidoreductase (rxn05360_c0), EC 1.1.1.100
   H+ + NADPH + 4-methyl-3-oxo-hexanoyl-ACP <-> NADP + 4-methyl-3-hydroxy-hexanoyl-ACP  (cytosol)

34. 6-methyl-3-oxo-octanoyl-ACP:NADP+ oxidoreductase (rxn05364_c0), EC 1.1.1.100
   H+ + NADPH + 6-methyl-3-oxo-octanoyl-ACP <-> NADP + 6-methyl-3-hydroxy-octanoyl-ACP  (cytosol)

35. 8-methyl-3-oxo-decanoyl-ACP:NADP+ oxidoreductase (rxn05368_c0), EC 1.1.1.100
   H+ + NADPH + 8-methyl-3-oxo-decanoyl-ACP <-> NADP + 8-methyl-3-hydroxy-decanoyl-ACP  (cytosol)

36. 10-methyl-3-oxo-dodecanoyl-ACP:NADP+ oxidoreductase (rxn05372_c0), EC 1.1.1.100
   H+ + NADPH + 10-methyl-3-oxo-dodecanoyl-ACP <-> NADP + 10-methyl-3-hydroxy-dodecanoyl-ACP  (cytosol)

37. 12-methyl-3-oxo-tetra-decanoyl-ACP:NADP+ oxidoreductase (rxn05376_c0), EC 1.1.1.100
   H+ + NADPH + 12-methyl-3-oxo-tetra-decanoyl-ACP <-> NADP + 12-methyl-3-hydroxy-tetra-decanoyl-ACP  (cytosol)

38. 14-methyl-3-oxo-hexa-decanoyl-ACP:NADP+ oxidoreductase (rxn05380_c0), EC 1.1.1.100
   H+ + NADPH + 14-methyl-3-oxo-hexa-decanoyl-ACP <-> NADP + 14-methyl-3-hydroxy-hexa-decanoyl-ACP  (cytosol)

39. 5-methyl-3-oxo-hexanoyl-ACP:NADP+ oxidoreductase (rxn05385_c0), EC 1.1.1.100
   H+ + NADPH + 5-methyl-3-oxo-hexanoyl-ACP <-> NADP + 5-methyl-3-hydroxy-hexanoyl-ACP  (cytosol)

40. 7-methyl-3-oxo-octanoyl-ACP:NADP+ oxidoreductase (rxn05389_c0), EC 1.1.1.100
   H+ + NADPH + 7-methyl-3-oxo-octanoyl-ACP <-> NADP + 7-methyl-3-hydroxy-octanoyl-ACP  (cytosol)

41. 9-methyl-3-oxo-decanoyl-ACP:NADP+ oxidoreductase (rxn05393_c0), EC 1.1.1.100
   H+ + NADPH + 9-methyl-3-oxo-decanoyl-ACP <-> NADP + 9-methyl-3-hydroxy-decanoyl-ACP  (cytosol)

42. 11-methyl-3-oxo-dodecanoyl-ACP:NADP+ oxidoreductase (rxn05397_c0), EC 1.1.1.100
   H+ + NADPH + 11-methyl-3-oxo-dodecanoyl-ACP <-> NADP + 11-methyl-3-hydroxy-dodecanoyl-ACP  (cytosol)

43. 13-methyl-3-oxo-tetra-decanoyl-ACP:NADP+ oxidoreductase (rxn05401_c0), EC 1.1.1.100
   H+ + NADPH + 13-methyl-3-oxo-tetra-decanoyl-ACP <-> NADP + 13-methyl-3-hydroxy-tetra-decanoyl-ACP  (cytosol)

44. 15-methyl-3-oxo-hexa-decanoyl-ACP:NADP+ oxidoreductase (rxn05405_c0), EC 1.1.1.100
   H+ + NADPH + 15-methyl-3-oxo-hexa-decanoyl-ACP <-> NADP + 15-methyl-3-hydroxy-hexa-decanoyl-ACP  (cytosol)

45. 4-methyl-3-oxo-pentanoyl-ACP:NADP+ oxidoreductase (rxn05410_c0), EC 1.1.1.100
   H+ + NADPH + 4-methyl-3-oxo-pentanoyl-ACP <-> NADP + 4-methyl-3-hydroxy-pentanoyl-ACP  (cytosol)

46. 6-methyl-3-oxo-heptanoyl-ACP:NADP+ oxidoreductase (rxn05414_c0), EC 1.1.1.100
   H+ + NADPH + 6-methyl-3-oxo-heptanoyl-ACP <-> NADP + 6-methyl-3-hydroxy-heptanoyl-ACP  (cytosol)

47. 8-methyl-3-oxo-nonanoyl-ACP:NADP+ oxidoreductase (rxn05418_c0), EC 1.1.1.100
   H+ + NADPH + 8-methyl-3-oxo-nonanoyl-ACP <-> NADP + 8-methyl-3-hydroxy-nonanoyl-ACP  (cytosol)

48. 10-methyl-3-oxo-undecanoyl-ACP:NADP+ oxidoreductase (rxn05422_c0), EC 1.1.1.100
   H+ + NADPH + 10-methyl-3-oxo-undecanoyl-ACP <-> NADP + 10-methyl-3-hydroxy-undecanoyl-ACP  (cytosol)

49. 12-methyl-3-oxo-tridecanoyl-ACP:NADP+ oxidoreductase (rxn05426_c0), EC 1.1.1.100
   H+ + NADPH + 12-methyl-3-oxo-tridecanoyl-ACP <-> NADP + 12-methyl-3-hydroxy-tridecanoyl-ACP  (cytosol)

50. 14-methyl-3-oxo-pentadecanoyl-ACP:NADP+ oxidoreductase (rxn05430_c0), EC 1.1.1.100
   H+ + NADPH + 14-methyl-3-oxo-pentadecanoyl-ACP <-> NADP + 14-methyl-3-hydroxy-pentadecanoyl-ACP  (cytosol)

51. 3-Hydroxyoctodecanoyl-ACP:NADP+ oxidoreductase (rxn05461_c0), EC 1.1.1.100
   H+ + NADPH + 3-Oxooctodecanoyl-ACP <-> NADP + 3-Hydroxyoctodecanoyl-ACP  (cytosol)

52. acyl-[acyl-carrier-protein]:NAD+ oxidoreductase (rxn05994_c0), EC 1.3.1.9
   H+ + NADH + trans-2,3-Dehydroacyl-[acyl-carrier protein] -> NAD + Acyl-[acyl-carrier protein]  (cytosol)
   Genes: MYb71_1_2721 or MYb71_1_470

53. (3R)-3-Hydroxypalmitoyl-[acyl-carrier protein] hydro-lyase (rxn06698_c0), EC 4.2.1.59
   R-3-hydroxypalmitoyl-acyl-carrierprotein- <-> H2O + 2-Hexadecenoyl-[acyl-carrier protein]  (cytosol)
   Genes: MYb71_1_1479 or MYb71_1_2723

54. rxn07579 (rxn07579_c0), EC 1.3.1.9
   H+ + NADH + (2E)-Octadecenoyl-[acp] -> NAD + Stearoyl-[acyl-carrier protein]  (cytosol)
   Genes: MYb71_1_2721 or MYb71_1_470

55. 3-oxoacyl-[acyl-carrier-protein] synthase (n-C12:1) (rxn07997_c0), EC 2.3.1.179, 2.3.1.41
   H+ + Malonyl-acyl-carrierprotein- + cis-dec-3-enoyl-[acyl-carrier protein] -> CO2 + ACP + 3-oxo-cis-dodec-5-enoyl-[acyl-carrier protein]  (cytosol)
   Genes: MYb71_1_1068 or MYb71_1_2722 or MYb71_1_509 or MYb71_2_63

56. 3-oxoacyl-[acyl-carrier-protein] reductase (n-C12:1) (rxn07987_c0), EC 1.1.1.100
   H+ + NADPH + 3-oxo-cis-dodec-5-enoyl-[acyl-carrier protein] <-> NADP + (R)-3-hydroxy-cis-dodec-5-enoyl-[acyl-carrier protein]  (cytosol)

57. 3-hydroxyacyl-[acyl-carrier-protein] dehydratase (n-C12:1) (rxn07976_c0), EC 4.2.1.59
   (R)-3-hydroxy-cis-dodec-5-enoyl-[acyl-carrier protein] -> H2O + trans-3-cis-5-dodecenoyl-[acyl-carrier protein]  (cytosol)
   Genes: MYb71_1_1479 or MYb71_1_2723

58. enoyl-[acyl-carrier-protein] reductase (NADH) (n-C12:1) (rxn08386_c0), EC 1.3.1.9
   H+ + NADH + trans-3-cis-5-dodecenoyl-[acyl-carrier protein] <-> NAD + cis-dodec-5-enoyl-[acyl-carrier protein]  (cytosol)
   Genes: MYb71_1_2721 or MYb71_1_470

59. 3-oxoacyl-[acyl-carrier-protein] synthase (n-C14:1) (rxn07998_c0), EC 2.3.1.179, 2.3.1.41
   H+ + Malonyl-acyl-carrierprotein- + cis-dodec-5-enoyl-[acyl-carrier protein] -> CO2 + ACP + 3-oxo-cis-myristol-7-eoyl-[acyl-carrier protein]  (cytosol)
   Genes: MYb71_1_1068 or MYb71_1_2722 or MYb71_1_509 or MYb71_2_63

60. 3-oxoacyl-[acyl-carrier-protein] reductase (n-C14:1) (rxn07989_c0), EC 1.1.1.100
   H+ + NADPH + 3-oxo-cis-myristol-7-eoyl-[acyl-carrier protein] <-> NADP + (R)-3-hydroxy-cis-myristol-7-eoyl-[acyl-carrier protein]  (cytosol)

61. 3-hydroxyacyl-[acyl-carrier-protein] dehydratase (n-C14:1) (rxn07977_c0), EC 4.2.1.59
   (R)-3-hydroxy-cis-myristol-7-eoyl-[acyl-carrier protein] -> H2O + trans-3-cis-7-myristoleoyl-[acyl-carrier protein]  (cytosol)
   Genes: MYb71_1_1479 or MYb71_1_2723

62. enoyl-[acyl-carrier-protein] reductase (NADH) (n-C14:1) (rxn08390_c0), EC 1.3.1.9
   H+ + NADH + trans-3-cis-7-myristoleoyl-[acyl-carrier protein] <-> NAD + Tetradecenoyl-ACP  (cytosol)
   Genes: MYb71_1_2721 or MYb71_1_470

63. 3-oxoacyl-[acyl-carrier-protein] synthase (n-C16:1) (rxn08000_c0), EC 2.3.1.179, 2.3.1.41
   H+ + Malonyl-acyl-carrierprotein- + Tetradecenoyl-ACP -> CO2 + ACP + 3-oxo-cis-palm-9-eoyl-[acyl-carrier protein]  (cytosol)
   Genes: MYb71_1_1068 or MYb71_1_2722 or MYb71_1_509 or MYb71_2_63

64. 3-oxoacyl-[acyl-carrier-protein] reductase (n-C16:1) (rxn07991_c0), EC 1.1.1.100
   H+ + NADPH + 3-oxo-cis-palm-9-eoyl-[acyl-carrier protein] <-> NADP + (R)-3-hydroxy-cis-palm-9-eoyl-[acyl-carrier protein]  (cytosol)

65. 3-hydroxyacyl-[acyl-carrier-protein] dehydratase (n-C16:1) (rxn07978_c0), EC 4.2.1.59
   (R)-3-hydroxy-cis-palm-9-eoyl-[acyl-carrier protein] -> H2O + trans-3-cis-9-palmitoleoyl-[acyl-carrier protein]  (cytosol)
   Genes: MYb71_1_1479 or MYb71_1_2723

66. enoyl-[acyl-carrier-protein] reductase (NADH) (n-C16:1) (rxn08394_c0), EC 1.3.1.9
   H+ + NADH + trans-3-cis-9-palmitoleoyl-[acyl-carrier protein] <-> NAD + Hexadecenoyl-ACP  (cytosol)
   Genes: MYb71_1_2721 or MYb71_1_470

67. 3-oxoacyl-[acyl-carrier-protein] synthase (n-C18:1) (rxn08002_c0), EC 2.3.1.179, 2.3.1.41
   H+ + Malonyl-acyl-carrierprotein- + Hexadecenoyl-ACP -> CO2 + ACP + 3-oxo-cis-vacc-11-enoyl-[acyl-carrier protein]  (cytosol)
   Genes: MYb71_1_1068 or MYb71_1_2722 or MYb71_1_509 or MYb71_2_63

68. 3-oxoacyl-[acyl-carrier-protein] reductase (n-C18:1) (rxn07993_c0), EC 1.1.1.100
   H+ + NADPH + 3-oxo-cis-vacc-11-enoyl-[acyl-carrier protein] <-> NADP + (R)-3-hydroxy-cis-vacc-11-enoyl-[acyl-carrier protein]  (cytosol)

69. 3-hydroxyacyl-[acyl-carrier-protein] dehydratase (n-C18:1) (rxn07980_c0), EC 4.2.1.59
   (R)-3-hydroxy-cis-vacc-11-enoyl-[acyl-carrier protein] -> H2O + trans-3-cis-11-vacceoyl-[acyl-carrier protein]  (cytosol)
   Genes: MYb71_1_1479 or MYb71_1_2723

70. enoyl-[acyl-carrier-protein] reductase (NADH) (n-C18:1) (rxn08398_c0), EC 1.3.1.9
   H+ + NADH + trans-3-cis-11-vacceoyl-[acyl-carrier protein] <-> NAD + Octadecenoyl-ACP  (cytosol)
   Genes: MYb71_1_2721 or MYb71_1_470

71. acyl-CoA oxidase (octadecanoyl-CoA), peroxisomal (rxn09475_c0), EC 1.3.3.6
   H+ + O2 + strcoa -> H2O2 + (2E)-Octadecenoyl-CoA  (cytosol)
   Genes: MYb71_1_1339

72. acyl-CoA oxidase (hexadecanoyl-CoA), peroxisomal (rxn09476_c0), EC 1.3.3.6
   O2 + Palmitoyl-CoA -> H2O2 + (2E)-Hexadecenoyl-CoA  (cytosol)
   Genes: MYb71_1_1339

73. acyl-CoA oxidase (rxn09477_c0), EC 1.3.3.6
   O2 + Myristoyl-CoA -> H2O2 + (2E)-Tetradecenoyl-CoA  (cytosol)
   Genes: MYb71_1_1339

74. acyl-CoA oxidase (dodecanoyl-CoA), peroxisomal (rxn09478_c0), EC 1.3.3.6
   O2 + Lauroyl-CoA -> H2O2 + (2E)-Dodecenoyl-CoA  (cytosol)
   Genes: MYb71_1_1339

75. acyl-CoA oxidase (decanoyl-CoA), peroxisomal (rxn09479_c0), EC 1.3.3.6
   O2 + Decanoyl-CoA -> H2O2 + (2E)-Decenoyl-CoA  (cytosol)
   Genes: MYb71_1_1339

76. b-ketoacyl synthetase (Iso-C14:0) (rxn13667_c0), EC 2.3.1.179, 2.3.1.41
   12 H+ + 8 NADPH + 4 Malonyl-acyl-carrierprotein- + Iso-C6:0 ACP -> 4 H2O + 4 CO2 + 8 NADP + 4 ACP + Iso-C14:0 ACP  (cytosol)
   Genes: MYb71_1_1068 or MYb71_1_2722 or MYb71_1_509 or MYb71_2_63

77. b-ketoacyl synthetase (Iso-C15:0) (rxn13668_c0), EC 2.3.1.179, 2.3.1.41
   12 H+ + 8 NADPH + 4 Malonyl-acyl-carrierprotein- + Iso-C7:0 ACP -> 4 H2O + 4 CO2 + 8 NADP + 4 ACP + iso-C15:0 ACP  (cytosol)
   Genes: MYb71_1_1068 or MYb71_1_2722 or MYb71_1_509 or MYb71_2_63

78. b-ketoacyl synthetase (C15:0) (rxn13669_c0), EC 2.3.1.179, 2.3.1.41
   15 H+ + 10 NADPH + 5 Malonyl-acyl-carrierprotein- + Fatty Acid (n-C5:0 ACP) -> 5 H2O + 5 CO2 + 10 NADP + 5 ACP + pentadecanoyl-ACP (n-C15:0ACP)  (cytosol)
   Genes: MYb71_1_1068 or MYb71_1_2722 or MYb71_1_509 or MYb71_2_63

79. b-ketoacyl synthetase (Iso-C16:0) (rxn13671_c0), EC 2.3.1.179, 2.3.1.41
   15 H+ + 10 NADPH + 5 Malonyl-acyl-carrierprotein- + Iso-C6:0 ACP -> 5 H2O + 5 CO2 + 10 NADP + 5 ACP + Iso-C16:0 ACP  (cytosol)
   Genes: MYb71_1_1068 or MYb71_1_2722 or MYb71_1_509 or MYb71_2_63

80. b-ketoacyl synthetase (C17:0) (rxn13673_c0), EC 2.3.1.179, 2.3.1.41
   18 H+ + 12 NADPH + 6 Malonyl-acyl-carrierprotein- + Fatty Acid (n-C5:0 ACP) -> 6 H2O + 6 CO2 + 12 NADP + 6 ACP + heptadecanoyl-ACP (n-C17:0ACP)  (cytosol)
   Genes: MYb71_1_1068 or MYb71_1_2722 or MYb71_1_509 or MYb71_2_63

Genes: MYb71_1_1340, MYb71_1_2721, MYb71_1_309, MYb71_1_470, MYb71_1_622, MYb71_1_947, MYb71_2_1190, MYb71_2_772, MYb71_3_230, MYb71_1_1479, MYb71_1_2723, MYb71_1_1068, MYb71_1_2722, MYb71_1_509, MYb71_1_866, MYb71_2_1919, MYb71_2_63, MYb71_1_1339